One subsystem of AGORA2 Ruminococcaceae nov ERR2221184, a genome-scale metabolic model of Ruminococcaceae nov ERR2221184, version 2.01: 18 reactions and 2 genes.

1. Hydrolysis of L-alanyl-L-aspartate, EC 3.4.11.23
   L-alanyl-L-aspartate + H2O <-> L-alanine + L-aspartate  (cytosol)
   Genes: ERR2221184.contigs.RAST.CDS.2234 or ERR2221184.contigs.RAST.CDS.3094

2. Hydrolysis of L-alanyl-L-glutamine, EC 3.4.11.23
   L-alanyl-L-glutamine + H2O <-> L-alanine + L-glutamine  (cytosol)
   Genes: ERR2221184.contigs.RAST.CDS.2234 or ERR2221184.contigs.RAST.CDS.3094

3. Hydrolysis of L-alanyl-L-glutamate, EC 3.4.11.23
   L-alanyl-L-glutamate + H2O <-> L-alanine + L-glutamate  (cytosol)
   Genes: ERR2221184.contigs.RAST.CDS.2234 or ERR2221184.contigs.RAST.CDS.3094

4. Hydrolysis of L-alanylglycine, EC 3.4.11.23
   L-alanylglycine + H2O <-> L-alanine + Glycine  (cytosol)
   Genes: ERR2221184.contigs.RAST.CDS.2234 or ERR2221184.contigs.RAST.CDS.3094

5. Hydrolysis of L-alanyl-L-histidine, EC 3.4.11.23
   L-alanyl-L-histidine + H2O <-> L-alanine + L-histidine  (cytosol)
   Genes: ERR2221184.contigs.RAST.CDS.2234 or ERR2221184.contigs.RAST.CDS.3094

6. Hydrolysis of L-alanyl-L-leucine, EC 3.4.11.23
   L-alanyl-L-leucine + H2O <-> L-alanine + L-leucine  (cytosol)
   Genes: ERR2221184.contigs.RAST.CDS.2234 or ERR2221184.contigs.RAST.CDS.3094

7. Hydrolysis of L-alanyl-L-threonine, EC 3.4.11.23
   L-alanyl-L-threonine + H2O <-> L-alanine + L-threonine  (cytosol)
   Genes: ERR2221184.contigs.RAST.CDS.2234 or ERR2221184.contigs.RAST.CDS.3094

8. Hydrolysis of L-methionyl-L-alanine, EC 3.4.11.23
   H2O + L-methionyl-L-alanine <-> L-alanine + L-methionine  (cytosol)
   Genes: ERR2221184.contigs.RAST.CDS.2234 or ERR2221184.contigs.RAST.CDS.3094

9. Hydrolysis of Glycyl-L-methionine, EC 3.4.11.23
   Glycyl-L-methionine + H2O <-> Glycine + L-methionine  (cytosol)
   Genes: ERR2221184.contigs.RAST.CDS.2234 or ERR2221184.contigs.RAST.CDS.3094

10. Hydrolysis of Glycyl-L-asparagine, EC 3.4.11.23
   Glycyl-L-asparagine + H2O <-> L-asparagine + Glycine  (cytosol)
   Genes: ERR2221184.contigs.RAST.CDS.2234 or ERR2221184.contigs.RAST.CDS.3094

11. Hydrolysis of Glycyl-L-aspartate, EC 3.4.11.23
   Glycyl-L-aspartate + H2O <-> L-aspartate + Glycine  (cytosol)
   Genes: ERR2221184.contigs.RAST.CDS.2234 or ERR2221184.contigs.RAST.CDS.3094

12. Hydrolysis of Glycyl-L-glutamine, EC 3.4.11.23
   Glycyl-L-glutamine + H2O <-> L-glutamine + Glycine  (cytosol)
   Genes: ERR2221184.contigs.RAST.CDS.2234 or ERR2221184.contigs.RAST.CDS.3094

13. Hydrolysis of Glycyl-L-glutamate, EC 3.4.11.23
   Glycyl-L-glutamate + H2O <-> L-glutamate + Glycine  (cytosol)
   Genes: ERR2221184.contigs.RAST.CDS.2234 or ERR2221184.contigs.RAST.CDS.3094

14. Hydrolysis of Glycylleucine, EC 3.4.11.2
   Glycylleucine + H2O <-> Glycine + L-leucine  (cytosol)
   Genes: ERR2221184.contigs.RAST.CDS.2234 or ERR2221184.contigs.RAST.CDS.3094

15. Hydrolysis of Glycylphenylalanine, EC 3.4.11.2
   Glycylphenylalanine + H2O <-> Glycine + L-phenylalanine  (cytosol)
   Genes: ERR2221184.contigs.RAST.CDS.2234 or ERR2221184.contigs.RAST.CDS.3094

16. Hydrolysis of Prolylglycine, EC 3.4.13.18
   Glycylproline + H2O <-> Glycine + L-proline  (cytosol)
   Genes: ERR2221184.contigs.RAST.CDS.2234 or ERR2221184.contigs.RAST.CDS.3094

17. Hydrolysis of Glycyl-L-tyrosine, EC 3.4.11.23
   Glycyl-L-tyrosine + H2O <-> Glycine + L-tyrosine  (cytosol)
   Genes: ERR2221184.contigs.RAST.CDS.2234 or ERR2221184.contigs.RAST.CDS.3094

18. Gly-Cys aminopeptidase
   Gly-Cys + H2O -> L-cysteine + Glycine  (cytosol)
   Genes: ERR2221184.contigs.RAST.CDS.2234 or ERR2221184.contigs.RAST.CDS.3094

Subsystem: Peptide metabolism